Path2Models BMID000000142621: D-Glutamine and D-glutamate metabolism
Organism: Thermacetogenium phaeum (strain ATCC BAA-254 / DSM 12270 / PB)
4 reactions and 5 genes.
The model assigns no subsystems; reactions are grouped by the KEGG pathway of their KEGG reaction, so a group may be only a fragment of its pathway. Arrows are two-way because the pipeline did not curate directions.

1. UDP-N-acetylmuramoyl-L-alanine:D-glutamate ligase(ADP-forming), EC 6.3.2.9
   H(+) + ADP + phosphate + UDP-N-acetylmuramoyl-L-alanyl-D-glutamate(4-) ⇌ UDP-N-acetylmuramoyl-L-alaninate(3-) + ATP + D-glutamate  (intracellular)
   Genes: Tph_c12620

2. glutamate racemase, EC 5.1.1.3
   L-glutamate ⇌ D-glutamate  (intracellular)
   Genes: Tph_c04130

3. UDP-N-acetylmuramate:L-alanine ligase (ADP-forming), EC 6.3.2.8
   H(+) + UDP-N-acetylmuramoyl-L-alaninate(3-) + ADP + phosphate ⇌ ATP + L-alanine zwitterion + UDP-N-acetyl-alpha-D-muramate  (intracellular)
   Genes: Tph_c12650

4. L-Glutamine amidohydrolase, EC 1.4.1.13, 1.4.7.1, 3.5.1.2, 3.5.1.38, 4.3.3.6, 6.3.5.4, 6.3.5.5
   H2O + L-glutamine zwitterion ⇌ NH4(+) + L-glutamate  (intracellular)
   Genes: Tph_c08620 or Tph_c12990